Pathway: Protein export - Bacillus sp. PGP15
KEGG pathway bapp03060
Organism: Bacillus sp. PGP15 (Prokaryotes > Bacteria > Bacilli > Bacillus)
The steps and any description are KEGG's general ones. This genome's genes are matched to them by orthology.
Only part of this genome's gene assignments is listed here.
Class: Genetic Information Processing > Folding, sorting and degradation

The protein export is the active transport of proteins from the cytoplasm to the exterior of the cell, or to the periplasmic compartment in Gram-negative bacteria. The sec dependent pathway is the general protein export system that transports newly synthesized proteins into or across the cell membrane. The translocation channel is formed from a conserved trimeric membrane protein complex, called the Sec61/SecY complex. The twin-arginine translocation (Tat) pathway is another protein transport system that transports folded proteins in bacteria, archaea, and chloroplasts. Many Tat systems comprise three functionally different membrane proteins, TatA, TatB, and TatC, but TatA and TatE seem to have overlapping functions, with TatA having by far the more important role.

## Genes
* arsA (MU858_09255): arsenical pump-driving ATPase [K01551; EC 7.3.2.7, 7.3.-.-]
* ffs (MU858_00120): signal recognition particle 4.5S RNA [K01983]
* secE (MU858_00595): preprotein translocase subunit SecE [K03073]
* secG (MU858_25900): preprotein translocase subunit SecG [K03075]
* secY (MU858_00770): preprotein translocase subunit SecY [K03076]
* secY (MU858_13575): preprotein translocase subunit SecY [K03076]
* lspA (MU858_19525): signal peptidase II [K03101; EC 3.4.23.36]
* ftsY (MU858_19290): fused signal recognition particle receptor [K03110]
* yajC (MU858_22445): preprotein translocase subunit YajC [K03210]
